One subsystem of gapfilled (petemeng/metagenomics-best-practices), a genome-scale metabolic model of an organism or community that the file does not name: 12 reactions and 11 genes.
The model file names no subsystems; reactions are grouped by the subsystem or pathway that their identifiers have in BiGG, VMH, KEGG or MetaCyc, so a group may be only a fragment of its pathway.

- L-Arginine [extracellular space] + ATP [cytosol] + H2O [cytosol] => ADP [cytosol] + L-Arginine [cytosol] + H+ [cytosol] + Phosphate [cytosol]. L-arginine transport via ABC system (EC 3.6.3.21), encoded by SGB_016__k141_25469_63 or SGB_016__k141_25469_64.
- L-Asparagine [extracellular space] + ATP [cytosol] + H2O [cytosol] => ADP [cytosol] + L-Asparagine [cytosol] + H+ [cytosol] + Phosphate [cytosol]. L-asparagine transport via ABC system, encoded by SGB_016__k141_25469_63 or SGB_016__k141_25469_64.
- ATP [cytosol] + Glycine [extracellular space] + H2O [cytosol] => ADP [cytosol] + Glycine [cytosol] + H+ [cytosol] + Phosphate [cytosol]. Glycine transport via ABC system, encoded by SGB_016__k141_25469_63 or SGB_016__k141_25469_64.
- ATP [cytosol] + H2O [cytosol] + L-Lysine [extracellular space] => ADP [cytosol] + H+ [cytosol] + L-Lysine [cytosol] + Phosphate [cytosol]. L-lysine transport via ABC system (EC 3.6.3.21), encoded by SGB_016__k141_25469_63 or SGB_016__k141_25469_64.
- ATP [cytosol] + H2O [cytosol] + Sodium [extracellular space] => ADP [cytosol] + H+ [cytosol] + Sodium [cytosol] + Phosphate [cytosol]. NAabc, encoded by SGB_016__k141_1214_17 or SGB_016__k141_6108_16.
- ATP [cytosol] + H2O [cytosol] + L-Phenylalanine [extracellular space] => ADP [cytosol] + H+ [cytosol] + L-Phenylalanine [cytosol] + Phosphate [cytosol]. PHEabc, encoded by SGB_016__k141_25469_63 or SGB_016__k141_25469_64.
- ATP [cytosol] + H2O [cytosol] + Raffinose [extracellular space] => ADP [cytosol] + H+ [cytosol] + Phosphate [cytosol] + Raffinose [cytosol]. Raffinose transport via ABC system (import), encoded by SGB_016__k141_21198_4 and SGB_016__k141_21198_8.
- ATP [cytosol] + H2O [cytosol] + L-Serine [extracellular space] => ADP [cytosol] + H+ [cytosol] + Phosphate [cytosol] + L-Serine [cytosol]. L-serine transport via ABC system, encoded by SGB_016__k141_25469_63 or SGB_016__k141_25469_64.
- ATP [cytosol] + H2O [cytosol] + D-Tagaturonate [extracellular space] => ADP [cytosol] + 2 H+ [cytosol] + Phosphate [cytosol] + D-Tagaturonate [cytosol]. TAGabc, no gene assigned.
- ATP [cytosol] + H2O [cytosol] + L-Threonine [extracellular space] => ADP [cytosol] + H+ [cytosol] + Phosphate [cytosol] + L-Threonine [cytosol]. L-threonine transport via ABC system, encoded by SGB_016__k141_25469_63 or SGB_016__k141_25469_64 or (SGB_016__k141_14488_9 and SGB_016__k141_3460_38 and SGB_016__k141_3460_39 and SGB_016__k141_3460_40 and SGB_016__k141_3460_41).
- ATP [cytosol] + H2O [cytosol] + L-Tryptophan [extracellular space] => ADP [cytosol] + H+ [cytosol] + Phosphate [cytosol] + L-Tryptophan [cytosol]. TRPabc, encoded by SGB_016__k141_25469_63 or SGB_016__k141_25469_64.
- ATP [cytosol] + H2O [cytosol] + L-Tyrosine [extracellular space] => ADP [cytosol] + H+ [cytosol] + Phosphate [cytosol] + L-Tyrosine [cytosol]. TYRabc, encoded by SGB_016__k141_25469_63 or SGB_016__k141_25469_64.

Subsystem: ATP-driven transport